Glutathione metabolism in Coprococcus comes (metagenomic species pangenome msp_0259)
Subsystem of Gut microbiome atlas model msp_0259, a genome-scale metabolic model of Coprococcus comes (metagenomic species pangenome msp_0259). It holds 3 reactions.
The model file names no subsystems; reactions are grouped by the subsystem or pathway that their identifiers have in BiGG, VMH, KEGG or MetaCyc, so a group may be only a fragment of its pathway.

1. Isocitrate:NADP+ oxidoreductase (decarboxylating) (rxn00198), EC 1.1.1.42
   NADP + Isocitrate -> NADPH + CO2 + 2-Oxoglutarate  (cytosol)

2. glutathione hydralase (periplasmic) (rxn00350), EC 2.3.2.2, 3.4.11.4
   H2O + GSH <-> L-Glutamate + Cys-Gly  (cytosol)

3. membrane alanyl aminopeptidase (rxn00650), EC 3.4.11.2, 3.4.11.1, 3.4.11.23, 3.4.13.3
   H2O + Cys-Gly <-> Glycine + L-Cysteine  (cytosol)